Generated by homology with MetaCyc database (JunGeng/Microbiota-D3): gluconeogenesis II (Methanobacterium thermoautotrophicum)
Organism: Edwardsiella tarda
6 reactions and 7 genes.

1. fructose-bisphosphate aldolase;fructose-1,6-bisphosphate aldolase;D-fructose-1,6-bisphosphate D-glyceraldehyde-3-phosphate-lyase (glycerone-phosphate-forming);fructose bisphosphate aldolase;D-fructose 1,6-bisphosphate aldolase (F16ALDOLASE-RXN), EC 4.1.2.13
   beta-D-fructose 1,6-bisphosphate ⇌ glycerone phosphate + D-glyceraldehyde 3-phosphate  (system)
   Genes: fbaA

2. triose phosphate isomerase;D-glyceraldehyde-3-phosphate aldose-ketose-isomerase;triosephosphate isomerase;triose-phosphate isomerase (TRIOSEPISOMERIZATION-RXN), EC 5.3.1.1
   D-glyceraldehyde 3-phosphate ⇌ glycerone phosphate  (system)
   Genes: tpiA

3. 2,3-bisphosphoglycerate-independent phosphoglycerate mutase;2,3-bisphosphoglycerate-dependent phosphoglycerate mutase;cofactor-independent phosphoglycerate mutase (3PGAREARR-RXN), EC 5.4.2.12
   2-phospho-D-glycerate ⇌ 3-phospho-D-glycerate  (system)
   Genes: WP_005291008.1

4. enolase;phosphoglycerate enolase;phosphopyruvate hydratase (2PGADEHYDRAT-RXN), EC 4.2.1.11
   2-phospho-D-glycerate ⇌ phosphoenolpyruvate + H2O  (system)
   Genes: eno

5. pyruvate kinase (PEPDEPHOS-RXN), EC 2.7.1.40
   ADP + phosphoenolpyruvate + H+ → ATP + pyruvate  (system)
   Genes: pyk or pykF

6. phosphohexose isomerase;phosphoglucose isomerase;glucose-6-phosphate isomerase;Glucose-6-phosphate isomerase;glucose 6-phosphate isomerase (PGLUCISOM-RXN), EC 5.3.1.9
   D-glucose-6-phosphate ⇌ beta-D-fructofuranose 6-phosphate  (system)
   Genes: pgi